Metamycoplasmataceae_NWS_MAG_00010__testmultiplegenomes.RAST.fbamodel (TheMEMOLab/SalmonMicrobialGenomeAtlas_SMGA): D-Glutamine and D-glutamate metabolism
Organism: an organism or community that the file does not name
3 reactions.
The model file names no subsystems; reactions are grouped by the subsystem or pathway that their identifiers have in BiGG, VMH, KEGG or MetaCyc, so a group may be only a fragment of its pathway.

1. glutamate racemase (rxn00193_c0), EC 5.1.1.3
   L-Glutamate -> D-Glutamate  (cytosol_0)
   Genes: unknown gene

2. UDP-N-acetylmuramoyl-L-alanine:D-glutamate ligase(ADP-forming) (rxn02008_c0), EC 6.3.2.9
   UDP-N-acetylmuramoyl-L-alanine + ATP + D-Glutamate -> UDP-N-acetylmuramoyl-L-alanyl-D-glutamate + Phosphate + ADP + H+  (cytosol_0)
   Genes: unknown gene

3. UDP-N-acetylmuramate:L-alanine ligase (ADP-forming) (rxn02286_c0), EC 6.3.2.8
   UDP-MurNAc + L-Alanine + ATP -> ADP + H+ + Phosphate + UDP-N-acetylmuramoyl-L-alanine  (cytosol_0)
   Genes: unknown gene